Generated by homology with MetaCyc database (JunGeng/Microbiota-D3): glycolysis I (from glucose 6-phosphate)
Organism: an organism or community that the file does not name
7 reactions and 9 genes.

1. glyceraldehyde-3-phosphate dehydrogenase;NAD-dependent glyceraldehyde-3-phosphate dehydrogenase;NAD+-dependent glyceraldehyde-3-phosphate dehydrogenase;glyceraldehyde 3-phosphate dehydrogenase (GAPOXNPHOSPHN-RXN), EC 1.2.1.12
   D-glyceraldehyde 3-phosphate + NAD+ + phosphate ⇌ 3-phospho-D-glyceroyl-phosphate + NADH + H+  (system)
   Genes: WP_003527867.1

2. phosphoglycerate kinase;3-phosphoglycerate kinase (PHOSGLYPHOS-RXN), EC 2.7.2.3
   ATP + 3-phospho-D-glycerate ⇌ ADP + 3-phospho-D-glyceroyl-phosphate  (system)
   Genes: WP_022236228.1

3. 2,3-bisphosphoglycerate-independent phosphoglycerate mutase;2,3-bisphosphoglycerate-dependent phosphoglycerate mutase;cofactor-independent phosphoglycerate mutase (3PGAREARR-RXN), EC 5.4.2.12
   2-phospho-D-glycerate ⇌ 3-phospho-D-glycerate  (system)
   Genes: WP_003528325.1 or WP_003529016.1

4. triose phosphate isomerase;D-glyceraldehyde-3-phosphate aldose-ketose-isomerase;triosephosphate isomerase;triose-phosphate isomerase (TRIOSEPISOMERIZATION-RXN), EC 5.3.1.1
   D-glyceraldehyde 3-phosphate ⇌ glycerone phosphate  (system)
   Genes: WP_003529015.1 or WP_022236228.1

5. phosphohexose isomerase;phosphoglucose isomerase;glucose-6-phosphate isomerase;Glucose-6-phosphate isomerase;glucose 6-phosphate isomerase (PGLUCISOM-RXN), EC 5.3.1.9
   D-glucose-6-phosphate ⇌ beta-D-fructofuranose 6-phosphate  (system)
   Genes: WP_003527985.1

6. 6-phosphofructokinase;6-phosphofructose kinase (6PFRUCTPHOS-RXN), EC 2.7.1.11
   ATP + beta-D-fructofuranose 6-phosphate → ADP + beta-D-fructose 1,6-bisphosphate + H+  (system)
   Genes: WP_044928678.1 or WP_117755714.1

7. pyruvate kinase (PEPDEPHOS-RXN), EC 2.7.1.40
   ADP + phosphoenolpyruvate + H+ → ATP + pyruvate  (system)
   Genes: WP_003534214.1